# Pinene, camphor and geraniol degradation - Escherichia coli ABU 83972
KEGG pathway eab00907
Organism: Escherichia coli ABU 83972 (Prokaryotes > Bacteria > Enterobacteria > Escherichia)
Genes are placed on KEGG's reference pathway by orthology. The organism may not use every step.
Class: Metabolism > Metabolism of terpenoids and polyketides

Reactions:
- Geraniol => Geranial. Geraniol + NADP+ <=> Geranial + NADPH + H+ (R03581, EC 1.1.1.183). Catalysed by alcohol/geraniol dehydrogenase (NADP+): yjgB (ECABU_c48340).
- 7-Methyl-3-oxo-6-octenoyl-CoA => 5-Methylhex-4-enoyl-CoA. 7-Methyl-3-oxo-6-octenoyl-CoA + CoA <=> 5-Methylhex-4-enoyl-CoA + Acetyl-CoA (R08091, EC 2.3.1.16). Catalysed by acetyl-CoA acyltransferase: fadI (ECABU_c26740), fadA (ECABU_c43470).
- (2E)-5-Methylhexa-2,4-dienoyl-CoA => 3-Hydroxy-5-methylhex-4-enoyl-CoA. (2E)-5-Methylhexa-2,4-dienoyl-CoA + H2O <=> 3-Hydroxy-5-methylhex-4-enoyl-CoA (R08093, EC 4.2.1.17). Catalysed by 3-hydroxyacyl-CoA dehydrogenase / enoyl-CoA hydratase / 3-hydroxybutyryl-CoA epimerase: fadJ (ECABU_c26730); 3-hydroxyacyl-CoA dehydrogenase / enoyl-CoA hydratase / 3-hydroxybutyryl-CoA epimerase / enoyl-CoA isomerase: fadB (ECABU_c43480).
- 3-Hydroxy-5-methylhex-4-enoyl-CoA => 5-Methyl-3-oxo-4-hexenoyl-CoA. 3-Hydroxy-5-methylhex-4-enoyl-CoA + NAD+ <=> 5-Methyl-3-oxo-4-hexenoyl-CoA + NADH + H+ (R08094, EC 1.1.1.35). Catalysed by 3-hydroxyacyl-CoA dehydrogenase / enoyl-CoA hydratase / 3-hydroxybutyryl-CoA epimerase: fadJ; 3-hydroxyacyl-CoA dehydrogenase / enoyl-CoA hydratase / 3-hydroxybutyryl-CoA epimerase / enoyl-CoA isomerase: fadB.
- 5-Methyl-3-oxo-4-hexenoyl-CoA => 3-Methylcrotonyl-CoA. 5-Methyl-3-oxo-4-hexenoyl-CoA + CoA <=> 3-Methylcrotonyl-CoA + Acetyl-CoA (R08095, EC 2.3.1.16). Catalysed by acetyl-CoA acyltransferase: fadI, fadA.
- cis-2-Methyl-5-isopropylhexa-2,5-dienoyl-CoA => 3-Hydroxy-2,6-dimethyl-5-methylene-heptanoyl-CoA. cis-2-Methyl-5-isopropylhexa-2,5-dienoyl-CoA + H2O <=> 3-Hydroxy-2,6-dimethyl-5-methylene-heptanoyl-CoA (R06411, EC 4.2.1.17). Catalysed by 3-hydroxyacyl-CoA dehydrogenase / enoyl-CoA hydratase / 3-hydroxybutyryl-CoA epimerase: fadJ; 3-hydroxyacyl-CoA dehydrogenase / enoyl-CoA hydratase / 3-hydroxybutyryl-CoA epimerase / enoyl-CoA isomerase: fadB.
- trans-2-Methyl-5-isopropylhexa-2,5-dienoyl-CoA => 3-Hydroxy-2,6-dimethyl-5-methylene-heptanoyl-CoA. trans-2-Methyl-5-isopropylhexa-2,5-dienoyl-CoA + H2O <=> 3-Hydroxy-2,6-dimethyl-5-methylene-heptanoyl-CoA (R06412, EC 4.2.1.17). Catalysed by 3-hydroxyacyl-CoA dehydrogenase / enoyl-CoA hydratase / 3-hydroxybutyryl-CoA epimerase: fadJ; 3-hydroxyacyl-CoA dehydrogenase / enoyl-CoA hydratase / 3-hydroxybutyryl-CoA epimerase / enoyl-CoA isomerase: fadB.
- Nerol => cis-Citral. Nerol + NADP+ <=> cis-Citral + NADPH + H+ (R08083, EC 1.1.1.183). Catalysed by alcohol/geraniol dehydrogenase (NADP+): yjgB.
